One subsystem of output_orthofinder_from_ec042 (PaulineGHG/aucomana), a genome-scale metabolic model of an organism or community that the file does not name: 3 reactions and 4 genes.

1. 1-deoxyxylulose-5-phosphate synthase
   H+ + pyruvate + D-glyceraldehyde 3-phosphate -> 1-deoxy-D-xylulose 5-phosphate + CO2  (cytosol)
   Genes: c0531

2. adenylyltransferase
   a [ThiS sulfur-carrier protein] + ATP + H+ -> a carboxy-adenylated-[ThiS sulfur-carrier protein] + diphosphate  (cytosol)
   Genes: c4949

3. cysteine desulfurase
   L-cysteine + an [L-cysteine desulfurase]-L-cysteine -> L-alanine + an [L-cysteine desulfurase]-S-sulfanyl-L-cysteine  (cytosol)
   Genes: (c2075) or (c3056)

Genes: c0531, c4949, c2075, c3056

Subsystem: thiazole component of thiamine diphosphate biosynthesis II